One subsystem of model_modified (SysBioChalmers/EnzymeConstrained_humanModels), a genome-scale metabolic model of Homo sapiens: 1846 reactions and 344 genes (part 1 of 9).

- (alpha-D-mannosyl)7-beta-D-mannosyl-diacetylchitobiosyl-L-asparagine, isoform B (protein) [endoplasmic reticulum] => (alpha-D-mannosyl)7-beta-D-mannosyl-diacetylchitobiosyl-L-asparagine, isoform B (protein) [Golgi apparatus]. HMR_7300, no gene assigned.
- phytanoyl-CoA [cytosol] <=> phytanoyl-CoA [peroxisome]. HMR_3481, encoded by SCP2.
- 7alpha,12alpha-dihydroxycholest-4-en-3-one [cytosol] <=> 7alpha,12alpha-dihydroxycholest-4-en-3-one [endoplasmic reticulum]. HMR_1593, no gene assigned. PMID 12543708.
- 3alpha,7alpha,12alpha-trihydroxy-5beta-cholestanate [cytosol] <=> 3alpha,7alpha,12alpha-trihydroxy-5beta-cholestanate [endoplasmic reticulum]. HMR_1619 (EC 6.2.1.7), encoded by SLC27A5 or SLC27A2. PMID 12543708.
- 3alpha,7alpha,12alpha-trihydroxy-5beta-cholestanate [cytosol] <=> 3alpha,7alpha,12alpha-trihydroxy-5beta-cholestanate [mitochondria]. Cholate Coenzyme A Ligase (EC 6.2.1.7), encoded by SLC27A5 or SLC27A2. PMID 12543708.
- 3alpha,7alpha,12alpha-trihydroxy-5beta-cholestanate [cytosol] + ATP [cytosol] + H2O [cytosol] => 3alpha,7alpha,12alpha-trihydroxy-5beta-cholestanate [peroxisome] + ADP [cytosol] + Pi [cytosol]. HMR_1622, encoded by ABCD3. PMID 17173541.
- 25(R)THCA-CoA [cytosol] <=> 25(R)THCA-CoA [mitochondria]. 7Alpha-Hydroxycholest-4-En-3-One 12Alpha-Hydroxylase (EC 1.14.13.95), encoded by CYP8B1. PMID 12543708.
- choloyl-CoA [cytosol] <=> choloyl-CoA [peroxisome]. HMR_1656, no gene assigned. PMID 10884298, 6469982.
- cholate [peroxisome] => cholate [cytosol]. Cholate Coenzyme A Ligase (EC 6.2.1.7), encoded by SLC27A5 or SLC27A2. PMID 12543708.
- 2 ATP [cytosol] + cholate [cytosol] + 2 H2O [cytosol] => 2 ADP [cytosol] + cholate [extracellular] + 2 Pi [cytosol]. HMR_1849, encoded by ABCC3. PMID 14716480, 15209530, 15297262.
- cholate [extracellular] + HCO3- [cytosol] => cholate [cytosol] + HCO3- [extracellular]. HMR_8659, encoded by SLCO1B3.
- ATP [cytosol] + cholate [cytosol] + H2O [cytosol] => ADP [cytosol] + cholate [extracellular] + Pi [cytosol]. HMR_8658, encoded by ABCC3.
- ATP [cytosol] + cholate [cytosol] + H2O [cytosol] => ADP [cytosol] + cholate [extracellular] + H+ [cytosol] + Pi [cytosol]. ABC Bile Acid Transporter (EC 2.7.7.15), encoded by ABCC3. PMID 9738950, 9806540, 9813153.
- glutathionyl-leukotriene C4 [cytosol] + HCO3- [cytosol] + noradrenaline [extracellular] <=> glutathionyl-leukotriene C4 [extracellular] + HCO3- [extracellular] + noradrenaline [cytosol]. HMR_1898, encoded by SLCO1B3. PMID 14579113.
- glutathionyl-leukotriene C4 [cytosol] + HCO3- [cytosol] + serotonin [extracellular] <=> glutathionyl-leukotriene C4 [extracellular] + HCO3- [extracellular] + serotonin [cytosol]. HMR_1901, encoded by SLCO1B3. PMID 14579113.
- acetylcholine [extracellular] + glutathionyl-leukotriene C4 [cytosol] + HCO3- [cytosol] <=> acetylcholine [cytosol] + glutathionyl-leukotriene C4 [extracellular] + HCO3- [extracellular]. HMR_1904, encoded by SLCO1B3. PMID 14579113.
- acetylcholine [extracellular] + HCO3- [cytosol] + S-glutathionyl-2-4-dinitrobenzene [cytosol] <=> acetylcholine [cytosol] + HCO3- [extracellular] + S-glutathionyl-2-4-dinitrobenzene [extracellular]. HMR_1905, encoded by SLCO1B3. PMID 14579113.
- acetylcholine [extracellular] + HCO3- [cytosol] + S-glutathionyl-ethacrynic acid [cytosol] <=> acetylcholine [cytosol] + HCO3- [extracellular] + S-glutathionyl-ethacrynic acid [extracellular]. HMR_1906, encoded by SLCO1B3. PMID 14579113.
- HCO3- [cytosol] + noradrenaline [extracellular] + S-glutathionyl-2-4-dinitrobenzene [cytosol] <=> HCO3- [extracellular] + noradrenaline [cytosol] + S-glutathionyl-2-4-dinitrobenzene [extracellular]. HMR_1899, encoded by SLCO1B3. PMID 14579113.
- HCO3- [cytosol] + noradrenaline [extracellular] + S-glutathionyl-ethacrynic acid [cytosol] <=> HCO3- [extracellular] + noradrenaline [cytosol] + S-glutathionyl-ethacrynic acid [extracellular]. HMR_1900, encoded by SLCO1B3. PMID 14579113.
- HCO3- [cytosol] + serotonin [extracellular] + S-glutathionyl-2-4-dinitrobenzene [cytosol] <=> HCO3- [extracellular] + serotonin [cytosol] + S-glutathionyl-2-4-dinitrobenzene [extracellular]. HMR_1902, encoded by SLCO1B3. PMID 14579113.
- HCO3- [cytosol] + serotonin [extracellular] + S-glutathionyl-ethacrynic acid [cytosol] <=> HCO3- [extracellular] + serotonin [cytosol] + S-glutathionyl-ethacrynic acid [extracellular]. HMR_1903, encoded by SLCO1B3. PMID 14579113.
- dopamine [extracellular] + glutathionyl-leukotriene C4 [cytosol] + HCO3- [cytosol] <=> dopamine [cytosol] + glutathionyl-leukotriene C4 [extracellular] + HCO3- [extracellular]. HMR_1907, encoded by SLCO1B3. PMID 14579113.
- dopamine [extracellular] + HCO3- [cytosol] + S-glutathionyl-2-4-dinitrobenzene [cytosol] <=> dopamine [cytosol] + HCO3- [extracellular] + S-glutathionyl-2-4-dinitrobenzene [extracellular]. HMR_1908, encoded by SLCO1B3. PMID 14579113.
- dopamine [extracellular] + HCO3- [cytosol] + S-glutathionyl-ethacrynic acid [cytosol] <=> dopamine [cytosol] + HCO3- [extracellular] + S-glutathionyl-ethacrynic acid [extracellular]. HMR_1909, encoded by SLCO1B3. PMID 14579113.
- dopamine [cytosol] <=> dopamine [extracellular]. HMR_6732, encoded by SLC29A4. PMID 12883891.
- dopamine [extracellular] + H+ [extracellular] <=> dopamine [cytosol] + H+ [cytosol]. Dopa Transport by Ent4, encoded by SLC29A4.
- 2 ATP [cytosol] + 3 dopamine [cytosol] + 2 H2O [cytosol] => 2 ADP [cytosol] + 3 dopamine [extracellular] + 2 Pi [cytosol]. HMR_7636, encoded by SLC18A2.
- ATP [cytosol] + dopamine [cytosol] + H2O [cytosol] => ADP [cytosol] + dopamine [extracellular] + H+ [cytosol] + Pi [cytosol]. Secretion of Dopamine via Secretory Vesicle (ATP Driven) (EC 2.1.1.6), encoded by SLC18A2. PMID 12827358, 15383652.
- glutathionyl-leukotriene C4 [cytosol] + HCO3- [cytosol] + lithocholate [extracellular] <=> glutathionyl-leukotriene C4 [extracellular] + HCO3- [extracellular] + lithocholate [cytosol]. HMR_6068, encoded by SLCO1A2 and SLCO1B3. PMID 11076394, 11076396, 14579113.
- glutathionyl-leukotriene C4 [cytosol] + HCO3- [cytosol] + tauroursodeoxycholate [extracellular] <=> glutathionyl-leukotriene C4 [extracellular] + HCO3- [extracellular] + tauroursodeoxycholate [cytosol]. HMR_6080, encoded by SLCO1A2 and SLCO1B3. PMID 11076394, 11076396, 14579113.
- glutathionyl-leukotriene C4 [cytosol] + HCO3- [cytosol] + sulfotaurolithocholate [extracellular] <=> glutathionyl-leukotriene C4 [extracellular] + HCO3- [extracellular] + sulfotaurolithocholate [cytosol]. HMR_6089, encoded by SLCO1A2 and SLCO1B3. PMID 11076394, 11076396, 14579113.
- glycoursodeoxycholate [extracellular] + HCO3- [cytosol] + S-glutathionyl-ethacrynic acid [cytosol] <=> glycoursodeoxycholate [cytosol] + HCO3- [extracellular] + S-glutathionyl-ethacrynic acid [extracellular]. HMR_6085, encoded by SLCO1A2 and SLCO1B3. PMID 11076394, 11076396, 14579113.
- bilirubin-bisglucuronoside [extracellular] + HCO3- [cytosol] + S-glutathionyl-2-4-dinitrobenzene [cytosol] <=> bilirubin-bisglucuronoside [cytosol] + HCO3- [extracellular] + S-glutathionyl-2-4-dinitrobenzene [extracellular]. HMR_6137, encoded by SLCO1B1. PMID 14579113, 11076396.
- ATP [cytosol] + bilirubin-bisglucuronoside [cytosol] + H2O [cytosol] => ADP [cytosol] + bilirubin-bisglucuronoside [extracellular] + H+ [cytosol] + Pi [cytosol]. Bilirubin Beta-Diglucuronide Transport Mdr, encoded by ABCC1 or ABCC3.
- bilirubin-bisglucuronoside [cytosol] <=> bilirubin-bisglucuronoside [endoplasmic reticulum]. Glucuronidated Compound Transport, no gene assigned.
- ATP [endoplasmic reticulum] + bilirubin-bisglucuronoside [endoplasmic reticulum] + H2O [endoplasmic reticulum] => ADP [endoplasmic reticulum] + bilirubin-bisglucuronoside [extracellular] + Pi [endoplasmic reticulum]. HMR_1895, encoded by ABCC1. PMID 16983557, 16847695.
- ATP [endoplasmic reticulum] + bilirubin-bisglucuronoside [endoplasmic reticulum] + H2O [endoplasmic reticulum] => ADP [endoplasmic reticulum] + bilirubin-bisglucuronoside [extracellular] + H+ [endoplasmic reticulum] + Pi [endoplasmic reticulum]. ATP-Binding Cassette (ABC) Tcdb:3.A.1.208.9 (EC 1.14.13.70), encoded by ABCC3. PMID 16847695, 16983557.
- arachidonate [extracellular] + GSH [cytosol] + HCO3- [cytosol] <=> arachidonate [cytosol] + GSH [extracellular] + HCO3- [extracellular]. HMR_6218, encoded by SLCO2A1. PMID 11076394, 11076396, 14579113.
- arachidonate [cytosol] + ATP [cytosol] + H2O [cytosol] => ADP [cytosol] + arachidonate [extracellular] + Pi [cytosol]. HMR_0411, encoded by ABCA1. PMID 16858612.
- arachidonate [extracellular] => arachidonate [cytosol]. HMR_0408, encoded by FABP3 or SLC27A1 or CD36 or SLC27A3 or FABP5 or SLC27A4 or FABP6. PMID 12883891, 12856180, 11023036, 1554704, 18021224, 4553030, 793184, 8725559, 8781017, 12739169.
- arachidonate [cytosol] + ATP [cytosol] + H2O [cytosol] => ADP [cytosol] + arachidonate [extracellular] + H+ [cytosol] + Pi [cytosol]. ATP-Binding Cassette (ABC) Tcdb:3.A.1.211.1 (EC 1.3.3.6), encoded by ABCA1. PMID 16858612.
- arachidonate [extracellular] + Na+ [extracellular] => arachidonate [cytosol] + Na+ [cytosol]. HMR_8943 (EC 6.2.1.-), encoded by SLC27A1 or SLC27A3 or SLC27A4.
- arachidonate [cytosol] + ATP [cytosol] + H2O [cytosol] => ADP [cytosol] + arachidonate [peroxisome] + H+ [cytosol] + Pi [cytosol]. ATP-Binding Cassette (ABC) Tcdb:3.A.1.203.3, encoded by ABCD1. PMID 18619829.
- arachidonate [extracellular] + ATP [cytosol] + CoA [cytosol] => AMP [cytosol] + arachidonyl-CoA [cytosol] + PPi [cytosol]. Arachidonate (N-C18:1) Transport by FATP, encoded by SLC27A1 or SLC27A4.
- arachidonyl-CoA [cytosol] + ATP [cytosol] + H2O [cytosol] => ADP [cytosol] + arachidonyl-CoA [peroxisome] + Pi [cytosol]. HMR_3014, encoded by IDH3G or ABCD1 or SLC6A8 or SSR4 or BCAP31 or PLXNB3 or L1CAM. PMID 18619829.
- arachidonyl-CoA [cytosol] + ATP [cytosol] + H2O [cytosol] => ADP [cytosol] + arachidonyl-CoA [peroxisome] + H+ [cytosol] + Pi [cytosol]. ATP-Binding Cassette (ABC) Tcdb:3.A.1.203.3, encoded by ABCD1. PMID 18619829.
- GSH [cytosol] + HCO3- [cytosol] + LTD4 [extracellular] <=> GSH [extracellular] + HCO3- [extracellular] + LTD4 [cytosol]. HMR_6219, encoded by SLCO2A1. PMID 11076394, 11076396, 14579113.
- 20-hydroxy-arachidonate [cytosol] + GSH [extracellular] + HCO3- [extracellular] <=> 20-hydroxy-arachidonate [extracellular] + GSH [cytosol] + HCO3- [cytosol]. HMR_6220, encoded by SLCO2A1. PMID 11076394, 11076396, 14579113.
- ATP [cytosol] + GSH [cytosol] + H2O [cytosol] => ADP [cytosol] + GSH [extracellular] + Pi [cytosol]. HMR_5442, encoded by ABCC5.
- GSH [cytosol] + HCO3- [cytosol] + leukotriene A4 [extracellular] <=> GSH [extracellular] + HCO3- [extracellular] + leukotriene A4 [cytosol]. HMR_6221, encoded by SLCO2A1. PMID 11076394, 11076396, 14579113.
- GSH [cytosol] + HCO3- [cytosol] + leukotriene B4 [extracellular] <=> GSH [extracellular] + HCO3- [extracellular] + leukotriene B4 [cytosol]. HMR_6222, encoded by SLCO2A1. PMID 11076394, 11076396, 14579113.
- GSH [cytosol] + HCO3- [cytosol] + leukotriene F4 [extracellular] <=> GSH [extracellular] + HCO3- [extracellular] + leukotriene F4 [cytosol]. HMR_6223, encoded by SLCO2A1. PMID 11076394, 11076396, 14579113.
- GSH [cytosol] + HCO3- [cytosol] + prostaglandin A1 [extracellular] <=> GSH [extracellular] + HCO3- [extracellular] + prostaglandin A1 [cytosol]. HMR_6224, encoded by SLCO2A1. PMID 11076394, 11076396, 14579113.
- GSH [cytosol] + HCO3- [cytosol] + prostaglandin A2 [extracellular] <=> GSH [extracellular] + HCO3- [extracellular] + prostaglandin A2 [cytosol]. HMR_6225, encoded by SLCO2A1. PMID 11076394, 11076396, 14579113.
- GSH [cytosol] + HCO3- [cytosol] + prostaglandin B1 [extracellular] <=> GSH [extracellular] + HCO3- [extracellular] + prostaglandin B1 [cytosol]. HMR_6226, encoded by SLCO2A1. PMID 11076394, 11076396, 14579113.
- GSH [cytosol] + HCO3- [cytosol] + prostaglandin B2 [extracellular] <=> GSH [extracellular] + HCO3- [extracellular] + prostaglandin B2 [cytosol]. HMR_6227, encoded by SLCO2A1. PMID 11076394, 11076396, 14579113.
- GSH [cytosol] + HCO3- [cytosol] + prostaglandin C1 [extracellular] <=> GSH [extracellular] + HCO3- [extracellular] + prostaglandin C1 [cytosol]. HMR_6228, encoded by SLCO2A1. PMID 11076394, 11076396, 14579113.
- GSH [cytosol] + HCO3- [cytosol] + prostaglandin C2 [extracellular] <=> GSH [extracellular] + HCO3- [extracellular] + prostaglandin C2 [cytosol]. HMR_6229, encoded by SLCO2A1. PMID 11076394, 11076396, 14579113.
- GSH [cytosol] + HCO3- [cytosol] + prostaglandin D1 [extracellular] <=> GSH [extracellular] + HCO3- [extracellular] + prostaglandin D1 [cytosol]. HMR_6230, encoded by SLCO2A1. PMID 11076394, 11076396, 14579113.
- GSH [cytosol] + HCO3- [cytosol] + prostaglandin D2 [extracellular] <=> GSH [extracellular] + HCO3- [extracellular] + prostaglandin D2 [cytosol]. HMR_6231, encoded by SLCO2A1. PMID 11076394, 11076396, 14579113.
- GSH [cytosol] + HCO3- [cytosol] + prostaglandin D3 [extracellular] <=> GSH [extracellular] + HCO3- [extracellular] + prostaglandin D3 [cytosol]. HMR_6232, encoded by SLCO2A1. PMID 11076394, 11076396, 14579113.
- GSH [cytosol] + HCO3- [cytosol] + prostaglandin E1 [extracellular] <=> GSH [extracellular] + HCO3- [extracellular] + prostaglandin E1 [cytosol]. HMR_6233, encoded by SLCO2A1. PMID 11076394, 11076396, 14579113.
- GSH [cytosol] + HCO3- [cytosol] + prostaglandin E3 [extracellular] <=> GSH [extracellular] + HCO3- [extracellular] + prostaglandin E3 [cytosol]. HMR_6234, encoded by SLCO2A1. PMID 11076394, 11076396, 14579113.
- GSH [cytosol] + HCO3- [cytosol] + prostaglandin F1alpha [extracellular] <=> GSH [extracellular] + HCO3- [extracellular] + prostaglandin F1alpha [cytosol]. HMR_6235, encoded by SLCO2A1. PMID 11076394, 11076396, 14579113.
- GSH [cytosol] + HCO3- [cytosol] + prostaglandin F2alpha [extracellular] <=> GSH [extracellular] + HCO3- [extracellular] + prostaglandin F2alpha [cytosol]. HMR_6236, encoded by SLCO2A1. PMID 11076394, 11076396, 14579113.
- GSH [cytosol] + HCO3- [cytosol] + prostaglandin F2beta [extracellular] <=> GSH [extracellular] + HCO3- [extracellular] + prostaglandin F2beta [cytosol]. HMR_6237, encoded by SLCO2A1. PMID 11076394, 11076396, 14579113.
- GSH [cytosol] + HCO3- [cytosol] + prostaglandin G2 [extracellular] <=> GSH [extracellular] + HCO3- [extracellular] + prostaglandin G2 [cytosol]. HMR_6238, encoded by SLCO2A1. PMID 11076394, 11076396, 14579113.
- GSH [cytosol] + HCO3- [cytosol] + prostaglandin H2 [extracellular] <=> GSH [extracellular] + HCO3- [extracellular] + prostaglandin H2 [cytosol]. HMR_6239, encoded by SLCO2A1. PMID 11076394, 11076396, 14579113.
- GSH [cytosol] + HCO3- [cytosol] + prostaglandin I2 [extracellular] <=> GSH [extracellular] + HCO3- [extracellular] + prostaglandin I2 [cytosol]. HMR_6240, encoded by SLCO2A1. PMID 11076394, 11076396, 14579113.
- GSH [cytosol] + HCO3- [cytosol] + 10-HETE [extracellular] <=> 10-HETE [cytosol] + GSH [extracellular] + HCO3- [extracellular]. Resistance-Nodulation-Cell Division (Rnd) Tcdb:2.A.60.1.2, encoded by SLCO2A1. PMID 11076394, 11076396, 14579113.
- HCO3- [extracellular] + taurodeoxycholate [cytosol] <=> HCO3- [cytosol] + taurodeoxycholate [extracellular]. Transport of Taurodeoxycholate, Antiport with Bicarbonate, no gene assigned. PMID 9334206.
- HCO3- [cytosol] + taurocholate [extracellular] => HCO3- [extracellular] + taurocholate [cytosol]. HMR_1878, encoded by SLCO4A1 or SLCO1B3.
- HCO3- [extracellular] + 5beta-cholestane-3alpha,7alpha,12alpha,24s,25-pentol [cytosol] <=> HCO3- [cytosol] + 5beta-cholestane-3alpha,7alpha,12alpha,24s,25-pentol [extracellular]. Transport of 5Beta-Cholestane-3Alpha, 7Alpha, 12Alpha, 24S, 25-Pentol, Atiport with Bicarbonate, no gene assigned. PMID 9334206.
- HCO3- [cytosol] + sulfate [extracellular] => HCO3- [extracellular] + sulfate [cytosol]. HMR_1914, encoded by SLC26A1 or SLC26A2 or SLC26A11. PMID 12759755.
- HCO3- [cytosol] + 12-Dehydrocholic acid; 12-Oxodeoxycholic acid; 12oxo-3alpha,7alpha-Dihydroxy-5beta-cholan-24-oic acid [extracellular] <=> HCO3- [extracellular] + 12-Dehydrocholic acid; 12-Oxodeoxycholic acid; 12oxo-3alpha,7alpha-Dihydroxy-5beta-cholan-24-oic acid [cytosol]. 12-Dehydrocholic acid transport via bicarbonate countertransport, encoded by SLCO1B3 or SLC51A. PMID 25210150, 26579438.
- ATP [cytosol] + H2O [cytosol] + 12-Dehydrocholic acid; 12-Oxodeoxycholic acid; 12oxo-3alpha,7alpha-Dihydroxy-5beta-cholan-24-oic acid [cytosol] => ADP [cytosol] + H+ [cytosol] + Pi [cytosol] + 12-Dehydrocholic acid; 12-Oxodeoxycholic acid; 12oxo-3alpha,7alpha-Dihydroxy-5beta-cholan-24-oic acid [extracellular]. 12-Dehydrocholic acid ABC bile acid transporter, encoded by ABCC3 or ABCC4. PMID 25210150, 26579438, 23506869.
- HCO3- [cytosol] + 3-Dehydrochenodeoxychollyc acid; 7oxo-3alpha-hydroxy-5beta-cholan-24-oic acid [extracellular] <=> HCO3- [extracellular] + 3-Dehydrochenodeoxychollyc acid; 7oxo-3alpha-hydroxy-5beta-cholan-24-oic acid [cytosol]. 3-Dehydrochenodeoxycholic acid transport via bicarbonate countertransport, encoded by SLCO1B3 or SLC51A. PMID 25210150, 26579438.
- ATP [cytosol] + H2O [cytosol] + 3-Dehydrochenodeoxychollyc acid; 7oxo-3alpha-hydroxy-5beta-cholan-24-oic acid [cytosol] => ADP [cytosol] + H+ [cytosol] + Pi [cytosol] + 3-Dehydrochenodeoxychollyc acid; 7oxo-3alpha-hydroxy-5beta-cholan-24-oic acid [extracellular]. 3-Dehydrochenodeoxycholic acid ABC bile acid transporter, encoded by ABCC3 or ABCC4. PMID 25210150, 26579438, 23506869.
- HCO3- [cytosol] + 3-Dehydrocholic acid; 3oxo-7alpha,12alpha-Dihydroxy-5beta-cholan-24-oic acid [extracellular] <=> HCO3- [extracellular] + 3-Dehydrocholic acid; 3oxo-7alpha,12alpha-Dihydroxy-5beta-cholan-24-oic acid [cytosol]. 3-Dehydrocholic acid  transport via bicarbonate countertransport, encoded by SLCO1B3 or SLC51A. PMID 25210150, 26579438.
- ATP [cytosol] + H2O [cytosol] + 3-Dehydrocholic acid; 3oxo-7alpha,12alpha-Dihydroxy-5beta-cholan-24-oic acid [cytosol] => ADP [cytosol] + H+ [cytosol] + Pi [cytosol] + 3-Dehydrocholic acid; 3oxo-7alpha,12alpha-Dihydroxy-5beta-cholan-24-oic acid [extracellular]. 3-Dehydrocholic acid  ABC bile acid transporter, encoded by ABCC3 or ABCC4. PMID 25210150, 26579438, 23506869.
- HCO3- [cytosol] + 3-dehydro-Deoxycholate [extracellular] <=> HCO3- [extracellular] + 3-dehydro-Deoxycholate [cytosol]. 3-dehydro-deoxycholic acid transport via bicarbonate countertransport, encoded by SLCO1B3 or SLC51A. PMID 25210150, 26579438.
- ATP [cytosol] + H2O [cytosol] + 3-dehydro-Deoxycholate [cytosol] => ADP [cytosol] + H+ [cytosol] + Pi [cytosol] + 3-dehydro-Deoxycholate [extracellular]. 3-dehydro-deoxycholic acid ABC bile acid transporter, encoded by ABCC3. PMID 25210150, 26579438.
- HCO3- [cytosol] + 3-dehydro-Lithocholate [extracellular] <=> HCO3- [extracellular] + 3-dehydro-Lithocholate [cytosol]. 3-dehydro-lithocholic acid transport via bicarbonate countertransport, encoded by SLCO1B3 or SLC51A. PMID 25210150, 26579438.
- ATP [cytosol] + H2O [cytosol] + 3-dehydro-Lithocholate [cytosol] => ADP [cytosol] + H+ [cytosol] + Pi [cytosol] + 3-dehydro-Lithocholate [extracellular]. 3-dehydro-lithocholic acid ABC bile acid transporter, encoded by ABCC3. PMID 25210150, 26579438.
- HCO3- [cytosol] + 7-Dehydrochenodeoxycholic acid; 7oxo-3alpha-hydroxy-5beta-cholan-24-oic acid [extracellular] <=> HCO3- [extracellular] + 7-Dehydrochenodeoxycholic acid; 7oxo-3alpha-hydroxy-5beta-cholan-24-oic acid [cytosol]. 7-Dehydrochenodeoxycholic acid transport via bicarbonate countertransport, encoded by SLCO1B3 or SLC51A. PMID 25210150, 26579438.
- ATP [cytosol] + H2O [cytosol] + 7-Dehydrochenodeoxycholic acid; 7oxo-3alpha-hydroxy-5beta-cholan-24-oic acid [cytosol] => ADP [cytosol] + H+ [cytosol] + Pi [cytosol] + 7-Dehydrochenodeoxycholic acid; 7oxo-3alpha-hydroxy-5beta-cholan-24-oic acid [extracellular]. 7-Dehydrochenodeoxycholic acid ABC bile acid transporter, encoded by ABCC3 or ABCC4. PMID 25210150, 26579438, 23506869.
- HCO3- [cytosol] + 7-Dehydrocholic acid; 7-Oxodeoxycholic acid; 7oxo-3alpha,12alpha-Dihydroxy-5beta-cholan-24-oic acid [extracellular] <=> HCO3- [extracellular] + 7-Dehydrocholic acid; 7-Oxodeoxycholic acid; 7oxo-3alpha,12alpha-Dihydroxy-5beta-cholan-24-oic acid [cytosol]. 7-Dehydrocholic acid transport via bicarbonate countertransport, encoded by SLCO1B3 or SLC51A. PMID 25210150, 26579438.
- ATP [cytosol] + H2O [cytosol] + 7-Dehydrocholic acid; 7-Oxodeoxycholic acid; 7oxo-3alpha,12alpha-Dihydroxy-5beta-cholan-24-oic acid [cytosol] => ADP [cytosol] + H+ [cytosol] + Pi [cytosol] + 7-Dehydrocholic acid; 7-Oxodeoxycholic acid; 7oxo-3alpha,12alpha-Dihydroxy-5beta-cholan-24-oic acid [extracellular]. 7-Dehydrocholic acid ABC bile acid transporter, encoded by ABCC3 or ABCC4. PMID 25210150, 26579438, 23506869.
- HCO3- [cytosol] + Cholic acid 3-sulfate [extracellular] <=> HCO3- [extracellular] + Cholic acid 3-sulfate [cytosol]. Cholic acid 3-sulfate transport via bicarbonate countertransport, encoded by SLCO1B3. PMID 19131563.
- ATP [cytosol] + H2O [cytosol] + Cholic acid 3-sulfate [cytosol] => ADP [cytosol] + H+ [cytosol] + Pi [cytosol] + Cholic acid 3-sulfate [extracellular]. Cholic acid 3-sulfate ABC bile acid transporter, encoded by ABCC3 or ABCG2 or ABCC4. PMID 19131563, 25210150.
- HCO3- [cytosol] + sulfochenodeoxycholate [extracellular] <=> HCO3- [extracellular] + sulfochenodeoxycholate [cytosol]. Chenodeoxycholic acid 3-sulfate transport via bicarbonate countertransport, encoded by SLCO1B3. PMID 19131563.
- HCO3- [cytosol] + Coprostanol [extracellular] <=> HCO3- [extracellular] + Coprostanol [cytosol]. Coprostanol transport via bicarbonate countertransport, encoded by SLCO1B3 or SLC51A. PMID 25210150, 26579438.
- ATP [cytosol] + H2O [cytosol] + Coprostanol [cytosol] => ADP [cytosol] + H+ [cytosol] + Pi [cytosol] + Coprostanol [extracellular]. Coprostanol ABC bile acid transporter, encoded by ABCC3 or ABCC4. PMID 25210150, 26579438, 23506869.
- HCO3- [cytosol] + Deoxycholic acid 3-sulfate [extracellular] <=> HCO3- [extracellular] + Deoxycholic acid 3-sulfate [cytosol]. Deoxycholic acid 3-sulfate transport via bicarbonate countertransport, encoded by SLCO1B3. PMID 19131563.
- ATP [cytosol] + H2O [cytosol] + Deoxycholic acid 3-sulfate [cytosol] => ADP [cytosol] + H+ [cytosol] + Pi [cytosol] + Deoxycholic acid 3-sulfate [extracellular]. Deoxycholic acid 3-sulfate ABC bile acid transporter, encoded by ABCC3 or ABCG2 or ABCC4. PMID 19131563, 25210150.
- HCO3- [cytosol] + Glycocholic acid 3-sulfate [extracellular] <=> HCO3- [extracellular] + Glycocholic acid 3-sulfate [cytosol]. Glycocholic acid 3-sulfate transport via bicarbonate countertransport, encoded by SLCO1B3. PMID 19131563.
- ATP [cytosol] + H2O [cytosol] + Glycocholic acid 3-sulfate [cytosol] => ADP [cytosol] + H+ [cytosol] + Pi [cytosol] + Glycocholic acid 3-sulfate [extracellular]. Glycocholic acid 3-sulfate ABC bile acid transporter, encoded by ABCC3 or ABCG2 or ABCC4. PMID 19131563, 25210150.
- HCO3- [cytosol] + Glycochenodeoxycholic acid 3-sulfate [extracellular] <=> HCO3- [extracellular] + Glycochenodeoxycholic acid 3-sulfate [cytosol]. Glycochenodeoxycholic acid 3-sulfate via bicarbonate countertransport, encoded by SLCO1B3. PMID 19131563.
- ATP [cytosol] + H2O [cytosol] + Glycochenodeoxycholic acid 3-sulfate [cytosol] => ADP [cytosol] + H+ [cytosol] + Pi [cytosol] + Glycochenodeoxycholic acid 3-sulfate [extracellular]. Glycochenodeoxycholic acid 3-sulfate ABC bile acid transporter, encoded by ABCC3 or ABCG2 or ABCC4. PMID 19131563, 25210150.
- HCO3- [cytosol] + Glycodeoxycholic acid 3-sulfate [extracellular] <=> HCO3- [extracellular] + Glycodeoxycholic acid 3-sulfate [cytosol]. Glycodeoxycholic acid 3-sulfate via bicarbonate countertransport, encoded by SLCO1B3. PMID 19131563.
- ATP [cytosol] + H2O [cytosol] + Glycodeoxycholic acid 3-sulfate [cytosol] => ADP [cytosol] + H+ [cytosol] + Pi [cytosol] + Glycodeoxycholic acid 3-sulfate [extracellular]. Glycodeoxycholic acid 3-sulfate ABC bile acid transporter, encoded by ABCC3 or ABCG2 or ABCC4. PMID 19131563, 25210150.
- HCO3- [cytosol] + Glycoursodeoxycholic acid 3-sulfate [extracellular] <=> HCO3- [extracellular] + Glycoursodeoxycholic acid 3-sulfate [cytosol]. Glycoursodeoxycholic acid 3-sulfate via bicarbonate countertransport, encoded by SLCO1B3. PMID 19131563.
- ATP [cytosol] + H2O [cytosol] + Glycoursodeoxycholic acid 3-sulfate [cytosol] => ADP [cytosol] + H+ [cytosol] + Pi [cytosol] + Glycoursodeoxycholic acid 3-sulfate [extracellular]. Glycoursodeoxycholic acid 3-sulfate ABC bile acid transporter, encoded by ABCC3 or ABCG2 or ABCC4. PMID 19131563, 25210150.
- HCO3- [cytosol] + Hyocholic acid; gamma-Muricholate [extracellular] <=> HCO3- [extracellular] + Hyocholic acid; gamma-Muricholate [cytosol]. hyocholic acid transport via bicarbonate countertransport, encoded by SLCO1B3 or SLC51A. PMID 25210150, 26579438.
- ATP [cytosol] + H2O [cytosol] + Hyocholic acid; gamma-Muricholate [cytosol] => ADP [cytosol] + H+ [cytosol] + Pi [cytosol] + Hyocholic acid; gamma-Muricholate [extracellular]. hyocholic acid ABC bile acid transporter, encoded by ABCC3. PMID 25210150, 26579438.
- HCO3- [cytosol] + Isochenodeoxycholic acid; 3beta,7alpha-Dihydroxy-5beta-cholanic acid [extracellular] <=> HCO3- [extracellular] + Isochenodeoxycholic acid; 3beta,7alpha-Dihydroxy-5beta-cholanic acid [cytosol]. Isochenodeoxycholic acid transport via bicarbonate countertransport, encoded by SLCO1B3 or SLC51A. PMID 25210150, 26579438.
- ATP [cytosol] + H2O [cytosol] + Isochenodeoxycholic acid; 3beta,7alpha-Dihydroxy-5beta-cholanic acid [cytosol] => ADP [cytosol] + H+ [cytosol] + Pi [cytosol] + Isochenodeoxycholic acid; 3beta,7alpha-Dihydroxy-5beta-cholanic acid [extracellular]. Isochenodeoxycholic acid ABC bile acid transporter, encoded by ABCC3 or ABCC4. PMID 25210150, 26579438, 23506869.
- HCO3- [cytosol] + Isochenodeoxycholic acid; 3beta,7alpha,12alpha-Trihydroxy-5beta-cholanic acid [extracellular] <=> HCO3- [extracellular] + Isochenodeoxycholic acid; 3beta,7alpha,12alpha-Trihydroxy-5beta-cholanic acid [cytosol]. Isocholic acid transport via bicarbonate countertransport, encoded by SLCO1B3 or SLC51A. PMID 25210150, 26579438.
- ATP [cytosol] + H2O [cytosol] + Isochenodeoxycholic acid; 3beta,7alpha,12alpha-Trihydroxy-5beta-cholanic acid [cytosol] => ADP [cytosol] + H+ [cytosol] + Pi [cytosol] + Isochenodeoxycholic acid; 3beta,7alpha,12alpha-Trihydroxy-5beta-cholanic acid [extracellular]. Isocholic acid ABC bile acid transporter, encoded by ABCC3 or ABCC4. PMID 25210150, 26579438, 23506869.
- HCO3- [cytosol] + Lithocholic acid 3-sulfate [extracellular] <=> HCO3- [extracellular] + Lithocholic acid 3-sulfate [cytosol]. Lithocholic acid 3-sulfate transport via bicarbonate countertransport, encoded by SLCO1B3. PMID 19131563.
- ATP [cytosol] + H2O [cytosol] + Lithocholic acid 3-sulfate [cytosol] => ADP [cytosol] + H+ [cytosol] + Pi [cytosol] + Lithocholic acid 3-sulfate [extracellular]. Lithocholic acid 3-sulfate ABC bile acid transporter, encoded by ABCC3 or ABCG2 or ABCC4. PMID 19131563, 25210150.
- HCO3- [cytosol] + Taurocholic acid 3-sulfate [extracellular] <=> HCO3- [extracellular] + Taurocholic acid 3-sulfate [cytosol]. Taurocholic acid 3-sulfate transport via bicarbonate countertransport, encoded by SLCO1B3. PMID 19131563.
- HCO3- [cytosol] + Taurochenodeoxycholic acid 3-sulfate [extracellular] <=> HCO3- [extracellular] + Taurochenodeoxycholic acid 3-sulfate [cytosol]. Taurochenodeoxycholic acid 3-sulfate transport via bicarbonate countertransport, encoded by SLCO1B3. PMID 19131563.
- HCO3- [cytosol] + Taurodeoxycholic acid 3-sulfate [extracellular] <=> HCO3- [extracellular] + Taurodeoxycholic acid 3-sulfate [cytosol]. Taurodeoxycholic acid 3-sulfate transport via bicarbonate countertransport, encoded by SLCO1B3. PMID 19131563.
- HCO3- [cytosol] + Taurohyocholic acid; N-(3alpha,6alpha,7alpha-Trihydroxy-5beta-cholan-24-oyl)taurine [extracellular] <=> HCO3- [extracellular] + Taurohyocholic acid; N-(3alpha,6alpha,7alpha-Trihydroxy-5beta-cholan-24-oyl)taurine [cytosol]. taurohyocholic acid transport via bicarbonate countertransport, encoded by SLCO1B3 or SLC51A. PMID 25210150, 26579438.
- HCO3- [cytosol] + Tauroursodeoxycholic acid 3-sulfate [extracellular] <=> HCO3- [extracellular] + Tauroursodeoxycholic acid 3-sulfate [cytosol]. Tauroursodeoxycholic acid 3-sulfate transport via bicarbonate countertransport, encoded by SLCO1B3. PMID 19131563.
- HCO3- [cytosol] + Ursocholic acid; 3alpha,7beta,12alpha-Trihydroxy-5beta-cholan-24-oic acid; 3alpha,7beta,12alpha-Trihydroxy-5beta-cholanic acid; 7beta-Hydroxyisocholic acid; 7-Epicholic acid [extracellular] <=> HCO3- [extracellular] + Ursocholic acid; 3alpha,7beta,12alpha-Trihydroxy-5beta-cholan-24-oic acid; 3alpha,7beta,12alpha-Trihydroxy-5beta-cholanic acid; 7beta-Hydroxyisocholic acid; 7-Epicholic acid [cytosol]. Ursocholic acid transport via bicarbonate countertransport, encoded by SLCO1B3 or SLC51A. PMID 25210150, 26579438.
- HCO3- [cytosol] + Ursodeoxycholic acid 3-sulfate [extracellular] <=> HCO3- [extracellular] + Ursodeoxycholic acid 3-sulfate [cytosol]. Ursodeoxycholic acid 3-sulfate transport via bicarbonate countertransport, encoded by SLCO1B3. PMID 19131563.
- HCO3- [cytosol] + ursodeoxycholate [extracellular] <=> HCO3- [extracellular] + ursodeoxycholate [cytosol]. Ursodeoxycholic acid transport via bicarbonate countertransport, encoded by SLCO1B3 or SLC51A. PMID 25210150, 26579438.
- ATP [cytosol] + H2O [cytosol] + ursodeoxycholate [cytosol] => ADP [cytosol] + H+ [cytosol] + Pi [cytosol] + ursodeoxycholate [extracellular]. Transport of Bile Acid, Ursodeoxycholate, Active Transport, encoded by ABCC3 or ABCC4. PMID 19498215.
- ATP [cytosol] + H2O [cytosol] + Ursodeoxycholic acid 3-sulfate [cytosol] => ADP [cytosol] + H+ [cytosol] + Pi [cytosol] + Ursodeoxycholic acid 3-sulfate [extracellular]. Ursodeoxycholic acid 3-sulfate ABC bile acid transporter, encoded by ABCC3 or ABCG2 or ABCC4. PMID 19131563, 25210150.
- ATP [cytosol] + H2O [cytosol] + Ursocholic acid; 3alpha,7beta,12alpha-Trihydroxy-5beta-cholan-24-oic acid; 3alpha,7beta,12alpha-Trihydroxy-5beta-cholanic acid; 7beta-Hydroxyisocholic acid; 7-Epicholic acid [cytosol] => ADP [cytosol] + H+ [cytosol] + Pi [cytosol] + Ursocholic acid; 3alpha,7beta,12alpha-Trihydroxy-5beta-cholan-24-oic acid; 3alpha,7beta,12alpha-Trihydroxy-5beta-cholanic acid; 7beta-Hydroxyisocholic acid; 7-Epicholic acid [extracellular]. Ursocholic acid ABC bile acid transporter, encoded by ABCC3 or ABCC4. PMID 25210150, 26579438, 23506869.
- ATP [cytosol] + H2O [cytosol] + Tauroursodeoxycholic acid 3-sulfate [cytosol] => ADP [cytosol] + H+ [cytosol] + Pi [cytosol] + Tauroursodeoxycholic acid 3-sulfate [extracellular]. Tauroursodeoxycholic acid 3-sulfate ABC bile acid transporter, encoded by ABCC3 or ABCG2 or ABCC4. PMID 19131563, 25210150.
- ATP [cytosol] + H2O [cytosol] + Taurohyocholic acid; N-(3alpha,6alpha,7alpha-Trihydroxy-5beta-cholan-24-oyl)taurine [cytosol] => ADP [cytosol] + H+ [cytosol] + Pi [cytosol] + Taurohyocholic acid; N-(3alpha,6alpha,7alpha-Trihydroxy-5beta-cholan-24-oyl)taurine [extracellular]. taurohyocholic acid ABC bile acid transporter, encoded by ABCC3. PMID 25210150, 26579438.
- ATP [cytosol] + H2O [cytosol] + Taurodeoxycholic acid 3-sulfate [cytosol] => ADP [cytosol] + H+ [cytosol] + Pi [cytosol] + Taurodeoxycholic acid 3-sulfate [extracellular]. Taurodeoxycholic acid 3-sulfate ABC bile acid transporter, encoded by ABCC3 or ABCG2 or ABCC4. PMID 19131563, 25210150.
- ATP [cytosol] + H2O [cytosol] + Taurochenodeoxycholic acid 3-sulfate [cytosol] => ADP [cytosol] + H+ [cytosol] + Pi [cytosol] + Taurochenodeoxycholic acid 3-sulfate [extracellular]. Taurochenodeoxycholic acid 3-sulfate ABC bile acid transporter, encoded by ABCC3 or ABCG2 or ABCC4. PMID 19131563, 25210150.
- ATP [cytosol] + H2O [cytosol] + Taurocholic acid 3-sulfate [cytosol] => ADP [cytosol] + H+ [cytosol] + Pi [cytosol] + Taurocholic acid 3-sulfate [extracellular]. Taurocholic acid 3-sulfate ABC bile acid transporter, encoded by ABCC3 or ABCG2 or ABCC4. PMID 19131563, 25210150.
- ATP [cytosol] + H2O [cytosol] + sulfochenodeoxycholate [cytosol] => ADP [cytosol] + H+ [cytosol] + Pi [cytosol] + sulfochenodeoxycholate [extracellular]. Transport of Bile Acid, Sulfochenodeoxycholate, Active Transport, encoded by ABCC3 or ABCG2 or ABCC4. PMID 19498215.
- chloride [extracellular] + 2 sulfate [cytosol] => chloride [cytosol] + 2 sulfate [extracellular]. HMR_6530, encoded by SLC26A6.
- chloride [cytosol] + K+ [cytosol] => chloride [extracellular] + K+ [extracellular]. HMR_5990, encoded by SLC12A7 or SLC12A4 or SLC12A6. PMID 12739168, 8663127.
- 2 chloride [extracellular] + K+ [extracellular] + Na+ [extracellular] => 2 chloride [cytosol] + K+ [cytosol] + Na+ [cytosol]. HMR_4956, encoded by SLC12A2. PMID 12739168, 8640224.
- chloride [extracellular] + 2 Na+ [extracellular] + taurine [extracellular] => chloride [cytosol] + 2 Na+ [cytosol] + taurine [cytosol]. HMR_5454, encoded by SLC6A6. PMID 12719981.
- taurine [cytosol] <=> taurine [peroxisome]. HMR_4986, encoded by SLC6A6.
- Na+ [cytosol] + taurine [cytosol] <=> Na+ [peroxisome] + taurine [peroxisome]. HMR_5452, encoded by SLC6A6.
- chloride [extracellular] + glycine [extracellular] + 2 Na+ [extracellular] => chloride [cytosol] + glycine [cytosol] + 2 Na+ [cytosol]. HMR_5455, encoded by SLC6A9 or SLC6A14. PMID 12719981.
- alanine [cytosol] + glycine [extracellular] <=> alanine [extracellular] + glycine [cytosol]. HMR_5458, encoded by SLC7A5 or SLC3A2. PMID 14770309, 14770310.
- alanine [extracellular] => alanine [cytosol]. HMR_5077, encoded by SLC7A2 or SLC7A5 or SLC36A1 or SLC7A1 or SLC43A1 or SLC7A7 or SLC43A2. PMID 12930836, 16288981, 911815, 10049700, 10574970, 11389679, 11557028, 11564694, 12824232, 14574404.
- alanine [cytosol] + glutamine [extracellular] <=> alanine [extracellular] + glutamine [cytosol]. HMR_5473, encoded by SLC7A5 or SLC3A2. PMID 14770309, 14770310.
- alanine [extracellular] + Na+ [extracellular] => alanine [cytosol] + Na+ [cytosol]. HMR_5305, encoded by SLC7A2 or SLC1A5 or SLC38A1 or SLC1A4 or SLC38A2 or SLC38A4 or SLC7A1 or SLC6A14. PMID 12845534, 10823827, 11452978, 15632147.
- alanine [cytosol] + serine [extracellular] <=> alanine [extracellular] + serine [cytosol]. HMR_5474, encoded by SLC7A5. PMID 14770309, 14770310.
- alanine [extracellular] + H+ [cytosol] + 2 Na+ [extracellular] => alanine [cytosol] + H+ [extracellular] + 2 Na+ [cytosol]. HMR_5307, encoded by SLC38A5.
- alanine [cytosol] + methionine [extracellular] <=> alanine [extracellular] + methionine [cytosol]. HMR_5475, encoded by SLC7A5. PMID 14770309, 14770310.
- alanine [cytosol] + tryptophan [extracellular] <=> alanine [extracellular] + tryptophan [cytosol]. HMR_5476, encoded by SLC7A5. PMID 14770309, 14770310.
- alanine [cytosol] + phenylalanine [extracellular] <=> alanine [extracellular] + phenylalanine [cytosol]. HMR_5477, encoded by SLC7A5. PMID 14770309, 14770310.
- alanine [cytosol] + tyrosine [extracellular] <=> alanine [extracellular] + tyrosine [cytosol]. HMR_5478, encoded by SLC7A5. PMID 14770309, 14770310.
- alanine [cytosol] + cysteine [extracellular] <=> alanine [extracellular] + cysteine [cytosol]. HMR_5479, encoded by SLC7A5. PMID 14770309, 14770310.
- alanine [cytosol] + leucine [extracellular] <=> alanine [extracellular] + leucine [cytosol]. HMR_5480, encoded by SLC7A5. PMID 14770309, 14770310.
- alanine [cytosol] + proline [extracellular] <=> alanine [extracellular] + proline [cytosol]. HMR_5481, encoded by SLC7A5. PMID 14770309, 14770310.
- alanine [cytosol] + asparagine [extracellular] <=> alanine [extracellular] + asparagine [cytosol]. HMR_5482, encoded by SLC7A5. PMID 14770309, 14770310.
- alanine [cytosol] + valine [extracellular] <=> alanine [extracellular] + valine [cytosol]. HMR_5483, encoded by SLC7A5. PMID 14770309, 14770310.
- alanine [cytosol] + threonine [extracellular] <=> alanine [extracellular] + threonine [cytosol]. HMR_5484, encoded by SLC7A5. PMID 14770309, 14770310.
- alanine [cytosol] + homoserine [extracellular] <=> alanine [extracellular] + homoserine [cytosol]. HMR_5485, encoded by SLC7A5. PMID 14770309, 14770310.
- alanine [cytosol] + isoleucine [extracellular] <=> alanine [extracellular] + isoleucine [cytosol]. HMR_5486, encoded by SLC7A5. PMID 14770309, 14770310.
- alanine [extracellular] + glycine [cytosol] + Na+ [extracellular] => alanine [cytosol] + glycine [extracellular] + Na+ [cytosol]. HMR_5602, encoded by SLC7A6 or SLC7A5. PMID 14770309, 14770310.
- alanine [cytosol] + glycine [extracellular] + Na+ [extracellular] => alanine [extracellular] + glycine [cytosol] + Na+ [cytosol]. HMR_5587, encoded by SLC7A6 or SLC7A5. PMID 14770309, 14770310.
- alanine [extracellular] + glutamine [cytosol] + Na+ [extracellular] => alanine [cytosol] + glutamine [extracellular] + Na+ [cytosol]. HMR_5603, encoded by SLC7A6 or SLC1A5. PMID 14770309, 14770310.
- alanine [cytosol] + glutamine [extracellular] + Na+ [extracellular] => alanine [extracellular] + glutamine [cytosol] + Na+ [cytosol]. HMR_5618, encoded by SLC7A6 or SLC1A5. PMID 14770309, 14770310.
- alanine [extracellular] + Na+ [extracellular] + serine [cytosol] => alanine [cytosol] + Na+ [cytosol] + serine [extracellular]. HMR_5604, encoded by SLC7A6 or SLC1A5 or SLC1A4. PMID 14770309, 14770310.
- alanine [cytosol] + Na+ [extracellular] + serine [extracellular] => alanine [extracellular] + Na+ [cytosol] + serine [cytosol]. HMR_5633, encoded by SLC7A6 or SLC1A5 or SLC1A4. PMID 14770309, 14770310.
- alanine [extracellular] + methionine [cytosol] + Na+ [extracellular] => alanine [cytosol] + methionine [extracellular] + Na+ [cytosol]. HMR_5605, encoded by SLC7A6 or SLC7A5. PMID 14770309, 14770310.

Subsystem: Transport reactions